# Biosynthesis of secondary metabolites - Aeribacillus pallidus (part 1 of 2)
KEGG pathway apak01110
Organism: Aeribacillus pallidus (Prokaryotes > Bacteria > Bacilli > Aeribacillus)
Projected from a reference pathway through KEGG orthologs, so not all of it need apply to this organism.
Only part of this genome's gene assignments is listed here.
Class: Pathway map

Valine/isoleucine biosynthesis, pyruvate => valine / 2-oxobutanoate => isoleucine (module M00019, complete in this genome)
(1) Pyruvate <=> (S)-2-Acetolactate. (S)-2-Acetolactate + CO2 <=> 2 Pyruvate (R00226, EC 2.2.1.6). Catalysed by acetolactate synthase I/II/III large subunit: AP3564_02275, AP3564_19080; acetolactate synthase I/III small subunit: AP3564_19075.
(2) (S)-2-Acetolactate <=> 3-Hydroxy-3-methyl-2-oxobutanoic acid (R05071, EC 1.1.1.86). Catalysed by ketol-acid reductoisomerase: AP3564_19070.
(3) 3-Hydroxy-3-methyl-2-oxobutanoic acid <=> (R)-2,3-Dihydroxy-3-methylbutanoate. (R)-2,3-Dihydroxy-3-methylbutanoate + NADP+ <=> 3-Hydroxy-3-methyl-2-oxobutanoic acid + NADPH + H+ (R04440, EC 1.1.1.86). Catalysed by ketol-acid reductoisomerase: AP3564_19070.
* Alternative to steps 2-3: (S)-2-Acetolactate => (R)-2,3-Dihydroxy-3-methylbutanoate. (R)-2,3-Dihydroxy-3-methylbutanoate + NADP+ <=> (S)-2-Acetolactate + NADPH + H+ (R04439, EC 1.1.1.86). Catalysed by ketol-acid reductoisomerase: AP3564_19070.
(4) (R)-2,3-Dihydroxy-3-methylbutanoate <=> 3-Methyl-2-oxobutanoic acid. (R)-2,3-Dihydroxy-3-methylbutanoate <=> 3-Methyl-2-oxobutanoic acid + H2O (R04441, EC 4.2.1.9). Catalysed by dihydroxy-acid dehydratase: AP3564_13210.
(5) 3-Methyl-2-oxobutanoic acid <=> L-Valine. L-Valine + 2-Oxoglutarate <=> 3-Methyl-2-oxobutanoic acid + L-Glutamate (R01214, EC 2.6.1.42). Catalysed by branched-chain amino acid aminotransferase: AP3564_06740.
(6) New starting compound: 2-Oxobutanoate <=> (S)-2-Aceto-2-hydroxybutanoate. Pyruvate + 2-Oxobutanoate <=> (S)-2-Aceto-2-hydroxybutanoate + CO2 (R08648, EC 2.2.1.6). Catalysed by acetolactate synthase I/II/III large subunit: AP3564_02275, AP3564_19080; acetolactate synthase I/III small subunit: AP3564_19075.
(7) (S)-2-Aceto-2-hydroxybutanoate <=> (R)-3-Hydroxy-3-methyl-2-oxopentanoate (R05069, EC 1.1.1.86). Catalysed by ketol-acid reductoisomerase: AP3564_19070.
(8) (R)-3-Hydroxy-3-methyl-2-oxopentanoate <=> (R)-2,3-Dihydroxy-3-methylpentanoate. (R)-2,3-Dihydroxy-3-methylpentanoate + NADP+ <=> (R)-3-Hydroxy-3-methyl-2-oxopentanoate + NADPH + H+ (R05068, EC 1.1.1.86). Catalysed by ketol-acid reductoisomerase: AP3564_19070.
(9) (R)-2,3-Dihydroxy-3-methylpentanoate <=> (S)-3-Methyl-2-oxopentanoic acid. (R)-2,3-Dihydroxy-3-methylpentanoate <=> (S)-3-Methyl-2-oxopentanoic acid + H2O (R05070, EC 4.2.1.9). Catalysed by dihydroxy-acid dehydratase: AP3564_13210.
(10) (S)-3-Methyl-2-oxopentanoic acid <=> L-Isoleucine. L-Isoleucine + 2-Oxoglutarate <=> (S)-3-Methyl-2-oxopentanoic acid + L-Glutamate (R02199, EC 2.6.1.42). Catalysed by branched-chain amino acid aminotransferase: AP3564_06740.

Histidine biosynthesis, PRPP => histidine (module M00026, complete in this genome)
(1) 5-Phospho-alpha-D-ribose 1-diphosphate <=> 1-(5-Phospho-D-ribosyl)-ATP. 1-(5-Phospho-D-ribosyl)-ATP + Diphosphate <=> ATP + 5-Phospho-alpha-D-ribose 1-diphosphate (R01071, EC 2.4.2.17). Catalysed by ATP phosphoribosyltransferase: AP3564_08545; ATP phosphoribosyltransferase regulatory subunit: AP3564_08540.
(2) 1-(5-Phospho-D-ribosyl)-ATP <=> Phosphoribosyl-AMP. 1-(5-Phospho-D-ribosyl)-ATP + H2O <=> Phosphoribosyl-AMP + Diphosphate (R04035, EC 3.6.1.31). Catalysed by phosphoribosyl-AMP cyclohydrolase / phosphoribosyl-ATP pyrophosphohydrolase: AP3564_08575.
(3) Phosphoribosyl-AMP <=> 5-(5-Phospho-D-ribosylaminoformimino)-1-(5-phosphoribosyl)-imidazole-4-carboxamide. Phosphoribosyl-AMP + H2O <=> 5-(5-Phospho-D-ribosylaminoformimino)-1-(5-phosphoribosyl)-imidazole-4-carboxamide (R04037, EC 3.5.4.19). Catalysed by phosphoribosyl-AMP cyclohydrolase / phosphoribosyl-ATP pyrophosphohydrolase: AP3564_08575.
(4) 5-(5-Phospho-D-ribosylaminoformimino)-1-(5-phosphoribosyl)-imidazole-4-carboxamide <=> N-(5'-Phospho-D-1'-ribulosylformimino)-5-amino-1-(5''-phospho-D-ribosyl)-4-imidazolecarboxamide (R04640, EC 5.3.1.16). Catalysed by phosphoribosylformimino-5-aminoimidazole carboxamide ribotide isomerase: AP3564_08565.
(5) N-(5'-Phospho-D-1'-ribulosylformimino)-5-amino-1-(5''-phospho-D-ribosyl)-4-imidazolecarboxamide <=> D-erythro-1-(Imidazol-4-yl)glycerol 3-phosphate. N-(5'-Phospho-D-1'-ribulosylformimino)-5-amino-1-(5''-phospho-D-ribosyl)-4-imidazolecarboxamide + L-Glutamine <=> D-erythro-1-(Imidazol-4-yl)glycerol 3-phosphate + 1-(5'-Phosphoribosyl)-5-amino-4-imidazolecarboxamide + L-Glutamate (R04558, EC 4.3.2.10). Catalysed by imidazole glycerol-phosphate synthase subunit HisF: AP3564_08570; imidazole glycerol-phosphate synthase subunit HisH: AP3564_08560.
(6) D-erythro-1-(Imidazol-4-yl)glycerol 3-phosphate <=> 3-(Imidazol-4-yl)-2-oxopropyl phosphate. D-erythro-1-(Imidazol-4-yl)glycerol 3-phosphate <=> 3-(Imidazol-4-yl)-2-oxopropyl phosphate + H2O (R03457, EC 4.2.1.19). Catalysed by imidazoleglycerol-phosphate dehydratase: AP3564_08555.
(7) 3-(Imidazol-4-yl)-2-oxopropyl phosphate <=> L-Histidinol phosphate. L-Histidinol phosphate + 2-Oxoglutarate <=> 3-(Imidazol-4-yl)-2-oxopropyl phosphate + L-Glutamate (R03243, EC 2.6.1.9). Catalysed by histidinol-phosphate aminotransferase: AP3564_17135.
(8) L-Histidinol phosphate <=> L-Histidinol. L-Histidinol phosphate + H2O <=> L-Histidinol + Orthophosphate (R03013, EC 3.1.3.15). Catalysed by histidinol-phosphatase (PHP family): AP3564_19540.
(9) L-Histidinol <=> L-Histidinal. L-Histidinol + NAD+ <=> L-Histidinal + NADH + H+ (R03012, EC 1.1.1.23). Catalysed by histidinol dehydrogenase: AP3564_08550.
(10) L-Histidinal <=> L-Histidine. L-Histidinal + H2O + NAD+ <=> L-Histidine + NADH + H+ (R01163, EC 1.1.1.23). Catalysed by histidinol dehydrogenase: AP3564_08550.

Riboflavin biosynthesis, plants and bacteria, GTP => riboflavin/FMN/FAD (module M00125, complete in this genome)
(1) GTP <=> 2,5-Diamino-6-(5-phospho-D-ribosylamino)pyrimidin-4(3H)-one. GTP + 4 H2O <=> Formate + 2,5-Diamino-6-(5-phospho-D-ribosylamino)pyrimidin-4(3H)-one + 2 Orthophosphate (R00425, EC 3.5.4.25). Catalysed by 3,4-dihydroxy 2-butanone 4-phosphate synthase / GTP cyclohydrolase II: AP3564_17460.
(2) 2,5-Diamino-6-(5-phospho-D-ribosylamino)pyrimidin-4(3H)-one <=> 5-Amino-6-(5'-phosphoribosylamino)uracil. 2,5-Diamino-6-(5-phospho-D-ribosylamino)pyrimidin-4(3H)-one + H2O <=> 5-Amino-6-(5'-phosphoribosylamino)uracil + Ammonia (R03459, EC 3.5.4.26). Catalysed by diaminohydroxyphosphoribosylaminopyrimidine deaminase / 5-amino-6-(5-phosphoribosylamino)uracil reductase: AP3564_17470.
(3) 5-Amino-6-(5'-phosphoribosylamino)uracil <=> 5-Amino-6-(5'-phospho-D-ribitylamino)uracil. 5-Amino-6-(5'-phospho-D-ribitylamino)uracil + NADP+ <=> 5-Amino-6-(5'-phosphoribosylamino)uracil + NADPH + H+ (R03458, EC 1.1.1.193). Catalysed by diaminohydroxyphosphoribosylaminopyrimidine deaminase / 5-amino-6-(5-phosphoribosylamino)uracil reductase: AP3564_17470.
(4) 5-Amino-6-(5'-phospho-D-ribitylamino)uracil <=> 5-Amino-6-(1-D-ribitylamino)uracil. 5-Amino-6-(5'-phospho-D-ribitylamino)uracil + H2O <=> 5-Amino-6-(1-D-ribitylamino)uracil + Orthophosphate (R07280, EC 3.1.3.104). Catalysed by 5-amino-6-(5-phospho-D-ribitylamino)uracil phosphatase: AP3564_10015.
(5) New starting compound: D-Ribulose 5-phosphate <=> L-3,4-Dihydroxybutan-2-one 4-phosphate. D-Ribulose 5-phosphate <=> L-3,4-Dihydroxybutan-2-one 4-phosphate + Formate (R07281, EC 4.1.99.12). Catalysed by 3,4-dihydroxy 2-butanone 4-phosphate synthase / GTP cyclohydrolase II: AP3564_17460.
(6) 5-Amino-6-(1-D-ribitylamino)uracil + L-3,4-Dihydroxybutan-2-one 4-phosphate <=> 6,7-Dimethyl-8-(D-ribityl)lumazine. 5-Amino-6-(1-D-ribitylamino)uracil + L-3,4-Dihydroxybutan-2-one 4-phosphate <=> 6,7-Dimethyl-8-(D-ribityl)lumazine + 2 H2O + Orthophosphate (R04457, EC 2.5.1.78). Catalysed by 6,7-dimethyl-8-ribityllumazine synthase: AP3564_17455.
(7) 6,7-Dimethyl-8-(D-ribityl)lumazine <=> Riboflavin. 2 6,7-Dimethyl-8-(D-ribityl)lumazine <=> Riboflavin + 5-Amino-6-(1-D-ribitylamino)uracil (R00066, EC 2.5.1.9). Catalysed by riboflavin synthase: AP3564_17465.
(8) Riboflavin <=> FMN. ATP + Riboflavin <=> ADP + FMN (R00549, EC 2.7.1.26). Catalysed by riboflavin kinase / FMN adenylyltransferase: AP3564_00590, AP3564_15975.
(9) FMN <=> FAD. ATP + FMN <=> Diphosphate + FAD (R00161, EC 2.7.7.2). Catalysed by riboflavin kinase / FMN adenylyltransferase: AP3564_00590, AP3564_15975.

Siroheme biosynthesis, glutamyl-tRNA => siroheme (module M00846, complete in this genome)
(1) L-Glutamyl-tRNA(Glu) <=> (S)-4-Amino-5-oxopentanoate. L-Glutamyl-tRNA(Glu) + NADPH + H+ <=> (S)-4-Amino-5-oxopentanoate + tRNA(Glu) + NADP+ (R04109, EC 1.2.1.70). Catalysed by glutamyl-tRNA reductase: AP3564_19005.
(2) (S)-4-Amino-5-oxopentanoate <=> 5-Aminolevulinate. 5-Aminolevulinate <=> (S)-4-Amino-5-oxopentanoate (R02272, EC 5.4.3.8). Catalysed by glutamate-1-semialdehyde 2,1-aminomutase: AP3564_02385, AP3564_18980.
(3) 5-Aminolevulinate <=> Porphobilinogen. 2 5-Aminolevulinate <=> Porphobilinogen + 2 H2O (R00036, EC 4.2.1.24). Catalysed by porphobilinogen synthase: AP3564_18985.
(4) Porphobilinogen <=> Hydroxymethylbilane. 4 Porphobilinogen + H2O <=> Hydroxymethylbilane + 4 Ammonia (R00084, EC 2.5.1.61). Catalysed by hydroxymethylbilane synthase: AP3564_18995.
(5) Hydroxymethylbilane <=> Uroporphyrinogen III. Hydroxymethylbilane <=> Uroporphyrinogen III + H2O (R03165, EC 4.2.1.75). Catalysed by uroporphyrinogen-III synthase: AP3564_01390, AP3564_18990.
(6) Uroporphyrinogen III <=> Precorrin 2. 2 S-Adenosyl-L-methionine + Uroporphyrinogen III <=> 2 S-Adenosyl-L-homocysteine + Precorrin 2 (R03194, EC 2.1.1.107). Catalysed by uroporphyrin-III C-methyltransferase: AP3564_16490.
(7) Precorrin 2 <=> Sirohydrochlorin. Precorrin 2 + NAD+ <=> Sirohydrochlorin + NADH + H+ (R03947, EC 1.3.1.76). Catalysed by precorrin-2 dehydrogenase: AP3564_09640.
(8) Sirohydrochlorin <=> Siroheme. Siroheme + 2 H+ <=> Fe2+ + Sirohydrochlorin (R02864, EC 4.99.1.4). Catalysed by sirohydrochlorin ferrochelatase: AP3564_16485.

Shikimate pathway, phosphoenolpyruvate + erythrose-4P => chorismate (module M00022, complete in this genome)
(1) Phosphoenolpyruvate + D-Erythrose 4-phosphate <=> 2-Dehydro-3-deoxy-D-arabino-heptonate 7-phosphate. Phosphoenolpyruvate + D-Erythrose 4-phosphate + H2O <=> 2-Dehydro-3-deoxy-D-arabino-heptonate 7-phosphate + Orthophosphate (R01826, EC 2.5.1.54). Catalysed by 3-deoxy-7-phosphoheptulonate synthase / chorismate mutase: AP3564_03260.
(2) 2-Dehydro-3-deoxy-D-arabino-heptonate 7-phosphate <=> 3-Dehydroquinate. 2-Dehydro-3-deoxy-D-arabino-heptonate 7-phosphate <=> 3-Dehydroquinate + Orthophosphate (R03083, EC 4.2.3.4). Catalysed by 3-dehydroquinate synthase: AP3564_17175.
(3) 3-Dehydroquinate <=> 3-Dehydroshikimate. 3-Dehydroquinate <=> 3-Dehydroshikimate + H2O (R03084, EC 4.2.1.10). Catalysed by 3-dehydroquinate dehydratase II: AP3564_17925.
(4) 3-Dehydroshikimate <=> Shikimate. Shikimate + NADP+ <=> 3-Dehydroshikimate + NADPH + H+ (R02413, EC 1.1.1.25). Catalysed by shikimate dehydrogenase: AP3564_18565.
(5) Shikimate <=> Shikimate 3-phosphate. ATP + Shikimate <=> ADP + Shikimate 3-phosphate (R02412, EC 2.7.1.71). Catalysed by shikimate kinase: AP3564_01280.
(6) Shikimate 3-phosphate <=> 5-O-(1-Carboxyvinyl)-3-phosphoshikimate. Phosphoenolpyruvate + Shikimate 3-phosphate <=> Orthophosphate + 5-O-(1-Carboxyvinyl)-3-phosphoshikimate (R03460, EC 2.5.1.19). Catalysed by 3-phosphoshikimate 1-carboxyvinyltransferase: AP3564_17125.
(7) 5-O-(1-Carboxyvinyl)-3-phosphoshikimate <=> Chorismate. 5-O-(1-Carboxyvinyl)-3-phosphoshikimate <=> Chorismate + Orthophosphate (R01714, EC 4.2.3.5). Catalysed by chorismate synthase: AP3564_17180.

Glyoxylate cycle (module M00012, complete in this genome)
(1) Acetyl-CoA + Oxaloacetate <=> Citrate. Citrate + CoA <=> Acetyl-CoA + H2O + Oxaloacetate (R00351, EC 2.3.3.1). Catalysed by citrate synthase: AP3564_13430, AP3564_19370.
(2) Citrate <=> cis-Aconitate. Citrate <=> cis-Aconitate + H2O (R01325, EC 4.2.1.3). Catalysed by aconitate hydratase: AP3564_14765.
(3) cis-Aconitate <=> Isocitrate. Isocitrate <=> cis-Aconitate + H2O (R01900, EC 4.2.1.3). Catalysed by aconitate hydratase: AP3564_14765.
(4) Isocitrate <=> Glyoxylate. Isocitrate <=> Succinate + Glyoxylate (R00479, EC 4.1.3.1). Catalysed by isocitrate/methylisocitrate lyase: AP3564_09785.
(5) Acetyl-CoA + Glyoxylate <=> (S)-Malate. (S)-Malate + CoA <=> Acetyl-CoA + H2O + Glyoxylate (R00472, EC 2.3.3.9). Catalysed by malate synthase: AP3564_06280, AP3564_09780.
(6) (S)-Malate <=> Oxaloacetate. (S)-Malate + NAD+ <=> Oxaloacetate + NADH + H+ (R00342, EC 1.1.1.37). Catalysed by malate dehydrogenase: AP3564_13400, AP3564_19360.

Threonine biosynthesis, aspartate => homoserine => threonine (module M00018, complete in this genome)
(1) L-Aspartate <=> 4-Phospho-L-aspartate. ATP + L-Aspartate <=> ADP + 4-Phospho-L-aspartate (R00480, EC 2.7.2.4). Catalysed by aspartate kinase: AP3564_11520, AP3564_15930.
(2) 4-Phospho-L-aspartate <=> L-Aspartate 4-semialdehyde. L-Aspartate 4-semialdehyde + Orthophosphate + NADP+ <=> 4-Phospho-L-aspartate + NADPH + H+ (R02291, EC 1.2.1.11). Catalysed by aspartate-semialdehyde dehydrogenase: AP3564_15935.
(3) L-Aspartate 4-semialdehyde <=> L-Homoserine. L-Homoserine + NAD+ <=> L-Aspartate 4-semialdehyde + NADH + H+ (R01773, EC 1.1.1.3). Catalysed by homoserine dehydrogenase: AP3564_09060. Alternatively: L-Homoserine + NADP+ <=> L-Aspartate 4-semialdehyde + NADPH + H+ (R01775, EC 1.1.1.3). Catalysed by homoserine dehydrogenase: AP3564_09060.
(4) L-Homoserine <=> O-Phospho-L-homoserine. ATP + L-Homoserine <=> ADP + O-Phospho-L-homoserine (R01771, EC 2.7.1.39). Catalysed by homoserine kinase: AP3564_09070.
(5) O-Phospho-L-homoserine <=> L-Threonine. O-Phospho-L-homoserine + H2O <=> L-Threonine + Orthophosphate (R01466, EC 4.2.3.1). Catalysed by threonine synthase: AP3564_09065.

Pantothenate biosynthesis, valine/L-aspartate => pantothenate (module M00119, complete in this genome)
(1) L-Valine <=> 3-Methyl-2-oxobutanoic acid. Reaction R01214 (AP3564_06740), as in step 5 of module M00019.
(2) 3-Methyl-2-oxobutanoic acid <=> 2-Dehydropantoate. 5,10-Methylenetetrahydrofolate + 3-Methyl-2-oxobutanoic acid + H2O <=> Tetrahydrofolate + 2-Dehydropantoate (R01226, EC 2.1.2.11). Catalysed by 3-methyl-2-oxobutanoate hydroxymethyltransferase: AP3564_17015.
(3) 2-Dehydropantoate <=> (R)-Pantoate. (R)-Pantoate + NADP+ <=> 2-Dehydropantoate + NADPH + H+ (R02472, EC 1.1.1.169). Catalysed by 2-dehydropantoate 2-reductase: AP3564_13580, AP3564_16735.
(4) New starting compound: L-Aspartate <=> beta-Alanine. L-Aspartate <=> beta-Alanine + CO2 (R00489, EC 4.1.1.11). Catalysed by aspartate 1-decarboxylase: AP3564_17005.
(5) (R)-Pantoate + beta-Alanine <=> Pantothenate. ATP + (R)-Pantoate + beta-Alanine <=> AMP + Diphosphate + Pantothenate (R02473, EC 6.3.2.1). Catalysed by pantoate--beta-alanine ligase: AP3564_17010.

Leucine biosynthesis, 2-oxoisovalerate => 2-oxoisocaproate (module M00432, complete in this genome)
(1) 3-Methyl-2-oxobutanoic acid + Acetyl-CoA <=> alpha-Isopropylmalate. alpha-Isopropylmalate + CoA <=> Acetyl-CoA + 3-Methyl-2-oxobutanoic acid + H2O (R01213, EC 2.3.3.13). Catalysed by 2-isopropylmalate synthase: AP3564_19065.
(2) alpha-Isopropylmalate <=> (2R,3S)-3-Isopropylmalate. alpha-Isopropylmalate <=> 2-Isopropylmaleate + H2O (R03968, EC 4.2.1.33). Catalysed by 3-isopropylmalate/(R)-2-methylmalate dehydratase large subunit: AP3564_19055; 3-isopropylmalate/(R)-2-methylmalate dehydratase small subunit: AP3564_19050. Then: (2R,3S)-3-Isopropylmalate <=> 2-Isopropylmaleate + H2O (R04001, EC 4.2.1.33). Catalysed by 3-isopropylmalate/(R)-2-methylmalate dehydratase large subunit: AP3564_19055; 3-isopropylmalate/(R)-2-methylmalate dehydratase small subunit: AP3564_19050.
(3) (2R,3S)-3-Isopropylmalate => 4-Methyl-2-oxopentanoate. (2R,3S)-3-Isopropylmalate + NAD+ <=> (2S)-2-Isopropyl-3-oxosuccinate + NADH + H+ (R04426, EC 1.1.1.85). Catalysed by 3-isopropylmalate dehydrogenase: AP3564_19060. Then: 4-Methyl-2-oxopentanoate + CO2 <=> (2S)-2-Isopropyl-3-oxosuccinate (R01652). Non-enzymatic.

dTDP-L-Rha biosynthesis, Glc-1P => dTDP-L-Rha (module M00793, complete in this genome)
(1) D-Glucose 1-phosphate <=> dTDP-glucose. dTTP + D-Glucose 1-phosphate <=> Diphosphate + dTDP-glucose (R02328, EC 2.7.7.24). Catalysed by glucose-1-phosphate thymidylyltransferase: AP3564_03665.
(2) dTDP-glucose <=> dTDP-4-oxo-6-deoxy-D-glucose. dTDP-glucose <=> dTDP-4-oxo-6-deoxy-D-glucose + H2O (R06513, EC 4.2.1.46). Catalysed by dTDP-glucose 4,6-dehydratase: AP3564_03655.
(3) dTDP-4-oxo-6-deoxy-D-glucose <=> dTDP-4-dehydro-beta-L-rhamnose (R06514, EC 5.1.3.13). Catalysed by dTDP-4-dehydrorhamnose 3,5-epimerase: AP3564_03660.
(4) dTDP-4-dehydro-beta-L-rhamnose <=> dTDP-L-rhamnose. dTDP-L-rhamnose + NADP+ <=> dTDP-4-dehydro-beta-L-rhamnose + NADPH + H+ (R02777, EC 1.1.1.133). Catalysed by dTDP-4-dehydrorhamnose reductase: AP3564_03650.

Cysteine biosynthesis, serine => cysteine (module M00021, complete in this genome)
(1) L-Serine <=> O-Acetyl-L-serine. L-Serine + Acetyl-CoA <=> O-Acetyl-L-serine + CoA (R00586, EC 2.3.1.30). Catalysed by serine O-acetyltransferase: AP3564_05620.
(2) O-Acetyl-L-serine + Hydrogen sulfide <=> L-Cysteine. O-Acetyl-L-serine + Hydrogen sulfide <=> L-Cysteine + Acetate (R00897, EC 2.5.1.47). Catalysed by cysteine synthase: AP3564_05300, AP3564_09700.

Heme biosynthesis, plants and bacteria, glutamate => heme (module M00121, partly present)
(1) L-Glutamate <=> L-Glutamyl-tRNA(Glu). Reaction R05578.
(2) L-Glutamyl-tRNA(Glu) <=> (S)-4-Amino-5-oxopentanoate. Reaction R04109 (AP3564_19005), as in step 1 of module M00846.
(3) (S)-4-Amino-5-oxopentanoate <=> 5-Aminolevulinate. Reaction R02272 (AP3564_02385, AP3564_18980), as in step 2 of module M00846.
(4) 5-Aminolevulinate <=> Porphobilinogen. Reaction R00036 (AP3564_18985), as in step 3 of module M00846.
(5) Porphobilinogen <=> Hydroxymethylbilane. Reaction R00084 (AP3564_18995), as in step 4 of module M00846.
(6) Hydroxymethylbilane <=> Uroporphyrinogen III. Reaction R03165 (AP3564_01390, AP3564_18990), as in step 5 of module M00846.
(7) Uroporphyrinogen III <=> Coproporphyrinogen III. Uroporphyrinogen III <=> Coproporphyrinogen III + 4 CO2 (R03197, EC 4.1.1.37). Catalysed by uroporphyrinogen decarboxylase: AP3564_03165.
(8) Coproporphyrinogen III <=> Protoporphyrinogen IX. Coproporphyrinogen III + 2 S-Adenosyl-L-methionine <=> Protoporphyrinogen IX + 2 CO2 + 2 L-Methionine + 2 5'-Deoxyadenosine (R06895, EC 1.3.98.3). Catalysed by oxygen-independent coproporphyrinogen III oxidase: AP3564_03060, AP3564_18480.
(9) Protoporphyrinogen IX <=> Protoporphyrin. Protoporphyrinogen IX + 3 Oxygen <=> Protoporphyrin + 3 Hydrogen peroxide (R03222, EC 1.3.3.4). Catalysed by protoporphyrinogen/coproporphyrinogen III oxidase: AP3564_03175.
(10) Protoporphyrin <=> Heme. Protoporphyrin + Fe2+ <=> Heme + 2 H+ (R00310, EC 4.98.1.1). Catalysed by protoporphyrin/coproporphyrin ferrochelatase: AP3564_03170.

Menaquinone biosynthesis, chorismate (+ polyprenyl-PP) => menaquinol (module M00116, partly present)
(1) Chorismate <=> Isochorismate (R01717, EC 5.4.4.2). Catalysed by menaquinone-specific isochorismate synthase: AP3564_09470.
(2) Isochorismate <=> 2-Succinyl-5-enolpyruvyl-6-hydroxy-3-cyclohexene-1-carboxylate. Isochorismate + 2-Oxoglutarate <=> 2-Succinyl-5-enolpyruvyl-6-hydroxy-3-cyclohexene-1-carboxylate + CO2 (R08165, EC 2.2.1.9). Catalysed by 2-succinyl-5-enolpyruvyl-6-hydroxy-3-cyclohexene-1-carboxylate synthase: AP3564_09475.
(3) 2-Succinyl-5-enolpyruvyl-6-hydroxy-3-cyclohexene-1-carboxylate <=> (1R,6R)-6-Hydroxy-2-succinylcyclohexa-2,4-diene-1-carboxylate. 2-Succinyl-5-enolpyruvyl-6-hydroxy-3-cyclohexene-1-carboxylate <=> (1R,6R)-6-Hydroxy-2-succinylcyclohexa-2,4-diene-1-carboxylate + Pyruvate (R08166, EC 4.2.99.20). Catalysed by 2-succinyl-6-hydroxy-2,4-cyclohexadiene-1-carboxylate synthase: AP3564_09480.
(4) (1R,6R)-6-Hydroxy-2-succinylcyclohexa-2,4-diene-1-carboxylate <=> 2-Succinylbenzoate. 2-Succinylbenzoate + H2O <=> (1R,6R)-6-Hydroxy-2-succinylcyclohexa-2,4-diene-1-carboxylate (R04031, EC 4.2.1.113). Catalysed by o-succinylbenzoate synthase: AP3564_01490.
(5) 2-Succinylbenzoate <=> 2-Succinylbenzoyl-CoA. ATP + 2-Succinylbenzoate + CoA <=> AMP + Diphosphate + 2-Succinylbenzoyl-CoA (R04030, EC 6.2.1.26). Catalysed by o-succinylbenzoate---CoA ligase: AP3564_09490.
(6) 2-Succinylbenzoyl-CoA <=> 1,4-Dihydroxy-2-naphthoyl-CoA. 2-Succinylbenzoyl-CoA <=> 1,4-Dihydroxy-2-naphthoyl-CoA + H2O (R07263, EC 4.1.3.36). Catalysed by naphthoate synthase: AP3564_09485.
(7) 1,4-Dihydroxy-2-naphthoyl-CoA <=> 1,4-Dihydroxy-2-naphthoate. Reaction R07262.
(8) 1,4-Dihydroxy-2-naphthoate + all-trans-Polyprenyl diphosphate <=> Demethylmenaquinol. all-trans-Polyprenyl diphosphate + 1,4-Dihydroxy-2-naphthoate <=> Demethylmenaquinol + Diphosphate + CO2 (R10757, EC 2.5.1.74). Catalysed by 1,4-dihydroxy-2-naphthoate polyprenyltransferase: AP3564_09465.
(9) Demethylmenaquinol <=> Menaquinol. Demethylmenaquinol + S-Adenosyl-L-methionine <=> Menaquinol + S-Adenosyl-L-homocysteine (R09736, EC 2.1.1.163). Catalysed by demethylmenaquinone methyltransferase / 2-methoxy-6-polyprenyl-1,4-benzoquinol methylase: AP3564_17200.

C5 isoprenoid biosynthesis, non-mevalonate pathway (module M00096, partly present)
(1) D-Glyceraldehyde 3-phosphate + Pyruvate <=> 1-Deoxy-D-xylulose 5-phosphate. Pyruvate + D-Glyceraldehyde 3-phosphate <=> 1-Deoxy-D-xylulose 5-phosphate + CO2 (R05636, EC 2.2.1.7). Catalysed by 1-deoxy-D-xylulose-5-phosphate synthase: AP3564_17825.
(2) 1-Deoxy-D-xylulose 5-phosphate <=> 2-C-Methyl-D-erythritol 4-phosphate. 2-C-Methyl-D-erythritol 4-phosphate + NADP+ <=> 1-Deoxy-D-xylulose 5-phosphate + NADPH + H+ (R05688, EC 1.1.1.267). Catalysed by 1-deoxy-D-xylulose-5-phosphate reductoisomerase: AP3564_16035.
(3) 2-C-Methyl-D-erythritol 4-phosphate <=> 4-(Cytidine 5'-diphospho)-2-C-methyl-D-erythritol. 2-C-Methyl-D-erythritol 4-phosphate + CTP <=> 4-(Cytidine 5'-diphospho)-2-C-methyl-D-erythritol + Diphosphate (R05633, EC 2.7.7.60). Catalysed by 2-C-methyl-D-erythritol 4-phosphate cytidylyltransferase: AP3564_05605.
(4) 4-(Cytidine 5'-diphospho)-2-C-methyl-D-erythritol <=> 2-Phospho-4-(cytidine 5'-diphospho)-2-C-methyl-D-erythritol. 4-(Cytidine 5'-diphospho)-2-C-methyl-D-erythritol + ATP <=> 2-Phospho-4-(cytidine 5'-diphospho)-2-C-methyl-D-erythritol + ADP (R05634, EC 2.7.1.148). Catalysed by 4-diphosphocytidyl-2-C-methyl-D-erythritol kinase: AP3564_05135.
(5) 2-Phospho-4-(cytidine 5'-diphospho)-2-C-methyl-D-erythritol <=> 2-C-Methyl-D-erythritol 2,4-cyclodiphosphate. 2-Phospho-4-(cytidine 5'-diphospho)-2-C-methyl-D-erythritol <=> 2-C-Methyl-D-erythritol 2,4-cyclodiphosphate + CMP (R05637, EC 4.6.1.12). Catalysed by 2-C-methyl-D-erythritol 2,4-cyclodiphosphate synthase: AP3564_05610.
(6) 2-C-Methyl-D-erythritol 2,4-cyclodiphosphate <=> 1-Hydroxy-2-methyl-2-butenyl 4-diphosphate. 2-C-Methyl-D-erythritol 2,4-cyclodiphosphate + 2 Reduced ferredoxin <=> 1-Hydroxy-2-methyl-2-butenyl 4-diphosphate + H2O + 2 Oxidized ferredoxin (R08689, EC 1.17.7.1). Catalysed by (E)-4-hydroxy-3-methylbut-2-enyl-diphosphate synthase: AP3564_18235. Alternatively: 1-Hydroxy-2-methyl-2-butenyl 4-diphosphate + H2O + Oxidized flavodoxin <=> 2-C-Methyl-D-erythritol 2,4-cyclodiphosphate + Reduced flavodoxin (R10859, EC 1.17.7.3). Catalysed by (E)-4-hydroxy-3-methylbut-2-enyl-diphosphate synthase: AP3564_18235.
(7) 1-Hydroxy-2-methyl-2-butenyl 4-diphosphate <=> Isopentenyl diphosphate. 1-Hydroxy-2-methyl-2-butenyl 4-diphosphate + 2 Reduced ferredoxin + 2 H+ <=> Isopentenyl diphosphate + 2 Oxidized ferredoxin + H2O (R05884, EC 1.17.7.4). Catalysed by 4-hydroxy-3-methylbut-2-en-1-yl diphosphate reductase: AP3564_18290.
(8) Isopentenyl diphosphate <=> Dimethylallyl diphosphate. Reaction R01123.

Lysine biosynthesis, DAP aminotransferase pathway, aspartate => lysine (module M00527, partly present)
(1) L-Aspartate <=> 4-Phospho-L-aspartate. Reaction R00480 (AP3564_11520, AP3564_15930), as in step 1 of module M00018.
(2) 4-Phospho-L-aspartate <=> L-Aspartate 4-semialdehyde. Reaction R02291 (AP3564_15935), as in step 2 of module M00018.
(3) L-Aspartate 4-semialdehyde <=> (2S,4S)-4-Hydroxy-2,3,4,5-tetrahydrodipicolinate. L-Aspartate 4-semialdehyde + Pyruvate <=> (2S,4S)-4-Hydroxy-2,3,4,5-tetrahydrodipicolinate + H2O (R10147, EC 4.3.3.7). Catalysed by 4-hydroxy-tetrahydrodipicolinate synthase: AP3564_00595, AP3564_08710, AP3564_15925.
(4) (2S,4S)-4-Hydroxy-2,3,4,5-tetrahydrodipicolinate <=> 2,3,4,5-Tetrahydrodipicolinate. 2,3,4,5-Tetrahydrodipicolinate + NAD+ + H2O <=> (2S,4S)-4-Hydroxy-2,3,4,5-tetrahydrodipicolinate + NADH + H+ (R04198, EC 1.17.1.8). Catalysed by 4-hydroxy-tetrahydrodipicolinate reductase: AP3564_17040. Alternatively: 2,3,4,5-Tetrahydrodipicolinate + NADP+ + H2O <=> (2S,4S)-4-Hydroxy-2,3,4,5-tetrahydrodipicolinate + NADPH + H+ (R04199, EC 1.17.1.8). Catalysed by 4-hydroxy-tetrahydrodipicolinate reductase: AP3564_17040.
(5) 2,3,4,5-Tetrahydrodipicolinate <=> LL-2,6-Diaminoheptanedioate. Reaction R07613.
(6) LL-2,6-Diaminoheptanedioate <=> meso-2,6-Diaminoheptanedioate (R02735, EC 5.1.1.7). Catalysed by diaminopimelate epimerase: AP3564_09095.
(7) meso-2,6-Diaminoheptanedioate <=> L-Lysine. meso-2,6-Diaminoheptanedioate <=> L-Lysine + CO2 (R00451, EC 4.1.1.20). Catalysed by diaminopimelate decarboxylase: AP3564_17490.

Tryptophan biosynthesis, chorismate => tryptophan (module M00023, partly present)
(1) Chorismate <=> Anthranilate. Chorismate + Ammonia <=> Anthranilate + Pyruvate + H2O (R00985, EC 4.1.3.27). Catalysed by anthranilate synthase component I: AP3564_17165. Alternatively: Chorismate + L-Glutamine <=> Anthranilate + Pyruvate + L-Glutamate (R00986, EC 4.1.3.27). Catalysed by anthranilate synthase component I: AP3564_17165.
(2) Anthranilate <=> N-(5-Phospho-D-ribosyl)anthranilate. N-(5-Phospho-D-ribosyl)anthranilate + Diphosphate <=> Anthranilate + 5-Phospho-alpha-D-ribose 1-diphosphate (R01073, EC 2.4.2.18). Catalysed by anthranilate phosphoribosyltransferase: AP3564_17160.
(3) N-(5-Phospho-D-ribosyl)anthranilate <=> 1-(2-Carboxyphenylamino)-1-deoxy-D-ribulose 5-phosphate (R03509, EC 5.3.1.24). Catalysed by phosphoribosylanthranilate isomerase: AP3564_17150.
(4) 1-(2-Carboxyphenylamino)-1-deoxy-D-ribulose 5-phosphate <=> Indoleglycerol phosphate. 1-(2-Carboxyphenylamino)-1-deoxy-D-ribulose 5-phosphate <=> Indoleglycerol phosphate + CO2 + H2O (R03508, EC 4.1.1.48). Catalysed by indole-3-glycerol phosphate synthase: AP3564_17155.
(5) Indoleglycerol phosphate <=> L-Tryptophan. L-Serine + Indoleglycerol phosphate <=> L-Tryptophan + D-Glyceraldehyde 3-phosphate + H2O (R02722, EC 4.2.1.20). Catalysed by tryptophan synthase alpha chain: AP3564_17140; tryptophan synthase beta chain: AP3564_02750, AP3564_17145.

Ornithine-ammonia cycle (module M00978, partly present)
(1) Ammonia <=> L-Glutamine. ATP + L-Glutamate + Ammonia <=> ADP + Orthophosphate + L-Glutamine (R00253, EC 6.3.1.2). Catalysed by glutamine synthetase: AP3564_15765.
(2) L-Glutamine <=> Carbamoyl phosphate. 2 ATP + L-Glutamine + HCO3- + H2O <=> 2 ADP + Orthophosphate + L-Glutamate + Carbamoyl phosphate (R00575, EC 6.3.5.5). Catalysed by carbamoyl-phosphate synthase large subunit: AP3564_10055, AP3564_16540; carbamoyl-phosphate synthase small subunit: AP3564_10050, AP3564_16545.
(3) Carbamoyl phosphate <=> L-Citrulline. Carbamoyl phosphate + L-Ornithine <=> Orthophosphate + L-Citrulline (R01398, EC 2.1.3.3). Catalysed by ornithine carbamoyltransferase: AP3564_10060.
(4) L-Citrulline <=> N-(L-Arginino)succinate. ATP + L-Citrulline + L-Aspartate <=> AMP + Diphosphate + N-(L-Arginino)succinate (R01954, EC 6.3.4.5). Catalysed by argininosuccinate synthase: AP3564_19450.
(5) N-(L-Arginino)succinate <=> L-Arginine. N-(L-Arginino)succinate <=> Fumarate + L-Arginine (R01086, EC 4.3.2.1). Catalysed by argininosuccinate lyase: AP3564_19445.
(6) L-Arginine <=> CO2 + Ammonia. Reaction R13308.

Phenylalanine biosynthesis, chorismate => phenylpyruvate => phenylalanine (module M00024, partly present)
(1) Chorismate <=> Prephenate (R01715, EC 5.4.99.5). Catalysed by chorismate mutase: AP3564_17170; chorismate mutase: AP3564_18855; 3-deoxy-7-phosphoheptulonate synthase / chorismate mutase: AP3564_03260.
(2) Prephenate <=> Phenylpyruvate. Prephenate <=> Phenylpyruvate + H2O + CO2 (R01373, EC 4.2.1.51). Catalysed by prephenate dehydratase: AP3564_18850.
(3) Phenylpyruvate <=> L-Phenylalanine. L-Phenylalanine + 2-Oxoglutarate <=> Phenylpyruvate + L-Glutamate (R00694, EC 2.6.1.1, 2.6.1.9). Catalysed by aspartate aminotransferase: AP3564_16985; histidinol-phosphate aminotransferase: AP3564_17135.

C10-C20 isoprenoid biosynthesis, bacteria (module M00364, partly present)
(1) Dimethylallyl diphosphate + Isopentenyl diphosphate <=> Geranyl diphosphate. Dimethylallyl diphosphate + Isopentenyl diphosphate <=> Diphosphate + Geranyl diphosphate (R01658, EC 2.5.1.1). Catalysed by geranylgeranyl diphosphate synthase, type II: AP3564_17835.
(2) Geranyl diphosphate + Isopentenyl diphosphate <=> trans,trans-Farnesyl diphosphate. Geranyl diphosphate + Isopentenyl diphosphate <=> Diphosphate + trans,trans-Farnesyl diphosphate (R02003, EC 2.5.1.10). Catalysed by geranylgeranyl diphosphate synthase, type II: AP3564_17835.
(3) trans,trans-Farnesyl diphosphate + Isopentenyl diphosphate <=> Geranylgeranyl diphosphate. trans,trans-Farnesyl diphosphate + Isopentenyl diphosphate <=> Diphosphate + Geranylgeranyl diphosphate (R02061, EC 2.5.1.29). Catalysed by geranylgeranyl diphosphate synthase, type II: AP3564_17835.

Further reactions
* 3-Oxo-OPC8-CoA <=> OPC6-CoA. OPC6-CoA + Acetyl-CoA <=> CoA + 3-Oxo-OPC8-CoA (R07891, EC 2.3.1.16). Catalysed by acetyl-CoA acyltransferase: AP3564_08900.
* 3-Oxo-OPC6-CoA <=> OPC4-CoA. OPC4-CoA + Acetyl-CoA <=> CoA + 3-Oxo-OPC6-CoA (R07895, EC 2.3.1.16). Catalysed by acetyl-CoA acyltransferase: AP3564_08900.
* 3-Oxo-OPC4-CoA <=> (+)-7-Isojasmonic acid CoA. (+)-7-Isojasmonic acid CoA + Acetyl-CoA <=> CoA + 3-Oxo-OPC4-CoA (R07899, EC 2.3.1.16). Catalysed by acetyl-CoA acyltransferase: AP3564_08900.
* Acetyl-CoA <=> Acetoacetyl-CoA. 2 Acetyl-CoA <=> CoA + Acetoacetyl-CoA (R00238, EC 2.3.1.16, 2.3.1.9). Catalysed by acetyl-CoA C-acetyltransferase: AP3564_02815, AP3564_08125; acetyl-CoA acyltransferase: AP3564_08900.
* Glycolate + Oxygen <=> Glyoxylate + Hydrogen peroxide (R00475, EC 1.1.3.15). Catalysed by glycolate dehydrogenase FAD-linked subunit: AP3564_06275, AP3564_07180, AP3564_10800, AP3564_10930; glycolate dehydrogenase FAD-binding subunit: AP3564_06265; glycolate dehydrogenase iron-sulfur subunit: AP3564_06270, AP3564_07175, AP3564_10805, AP3564_10935.
* Hydrogen peroxide <=> Oxygen. 2 Hydrogen peroxide <=> Oxygen + 2 H2O (R00009, EC 1.11.1.6). Catalysed by catalase: AP3564_01325.
* Glycine <=> L-Serine. 5,10-Methylenetetrahydrofolate + Glycine + H2O <=> Tetrahydrofolate + L-Serine (R00945, EC 2.1.2.1). Catalysed by glycine hydroxymethyltransferase: AP3564_03945.
* Hydroxypyruvate <=> D-Glycerate. D-Glycerate + NAD+ <=> Hydroxypyruvate + NADH + H+ (R01388, EC 1.1.1.26, 1.1.1.81). Catalysed by glyoxylate reductase: AP3564_03560, AP3564_03640, AP3564_09055; glyoxylate/hydroxypyruvate/2-ketogluconate reductase: AP3564_00555.
* Hydroxypyruvate <=> D-Glycerate. D-Glycerate + NADP+ <=> Hydroxypyruvate + NADPH + H+ (R01392, EC 1.1.1.79, 1.1.1.81). Catalysed by glyoxylate/hydroxypyruvate/2-ketogluconate reductase: AP3564_00555.
* Glycine <=> Ammonia. Glycine + Tetrahydrofolate + NAD+ <=> 5,10-Methylenetetrahydrofolate + Ammonia + CO2 + NADH + H+ (R01221, EC 1.4.1.27). Catalysed by glycine cleavage system P protein (glycine dehydrogenase) subunit 1: AP3564_18025; glycine cleavage system P protein (glycine dehydrogenase) subunit 2: AP3564_18020; dihydrolipoyl dehydrogenase: AP3564_07500, AP3564_12595, AP3564_17790; glycine cleavage system T protein (aminomethyltransferase): AP3564_18030.
* 2-Methoxy-6-all-trans-polyprenyl-1,4-benzoquinol <=> 5-Methoxy-2-methyl-3-(all-trans-polyprenyl)benzene-1,4-diol. S-Adenosyl-L-methionine + 2-Methoxy-6-all-trans-polyprenyl-1,4-benzoquinol <=> S-Adenosyl-L-homocysteine + 5-Methoxy-2-methyl-3-(all-trans-polyprenyl)benzene-1,4-diol (R09737, EC 2.1.1.201). Catalysed by demethylmenaquinone methyltransferase / 2-methoxy-6-polyprenyl-1,4-benzoquinol methylase: AP3564_17200.
* D-Fructose 6-phosphate <=> D-Mannose 6-phosphate. D-Mannose 6-phosphate <=> D-Fructose 6-phosphate (R00772, EC 5.3.1.8). Catalysed by mannose-6-phosphate isomerase: AP3564_07530.
* D-Mannose 1-phosphate <=> GDP-mannose. GTP + D-Mannose 1-phosphate <=> Diphosphate + GDP-mannose (R00885, EC 2.7.7.13). Catalysed by mannose-1-phosphate guanylyltransferase: AP3564_06490.
* Indoleglycerol phosphate <=> Indole. Indoleglycerol phosphate <=> Indole + D-Glyceraldehyde 3-phosphate (R02340, EC 4.2.1.20). Catalysed by tryptophan synthase alpha chain: AP3564_17140; tryptophan synthase beta chain: AP3564_02750, AP3564_17145.
* L-Methionine <=> S-Adenosyl-L-methionine. Orthophosphate + Diphosphate + S-Adenosyl-L-methionine <=> ATP + L-Methionine + H2O (R00177, EC 2.5.1.6). Catalysed by S-adenosylmethionine synthetase: AP3564_09565.
* Fe-coproporphyrin III <=> Heme. Fe-coproporphyrin III + 2 S-Adenosyl-L-methionine <=> Heme + 2 CO2 + 2 5'-Deoxyadenosine + 2 L-Methionine (R12002, EC 1.3.98.6). Catalysed by AdoMet-dependent heme synthase: AP3564_14665.
* Fe-coproporphyrin III <=> Heme. Fe-coproporphyrin III + 2 Hydrogen peroxide <=> Heme + 2 CO2 + 4 H2O (R11522, EC 1.3.98.5). Catalysed by hydrogen peroxide-dependent heme synthase: AP3564_04145.
* L-Arogenate <=> L-Phenylalanine. L-Arogenate <=> L-Phenylalanine + H2O + CO2 (R00691, EC 4.2.1.51). Catalysed by prephenate dehydratase: AP3564_18850.
* trans,trans-Farnesyl diphosphate <=> di-trans,poly-cis-Undecaprenyl diphosphate. trans,trans-Farnesyl diphosphate + 8 Isopentenyl diphosphate <=> di-trans,poly-cis-Undecaprenyl diphosphate + 8 Diphosphate (R06447, EC 2.5.1.31). Catalysed by undecaprenyl diphosphate synthase: AP3564_16045.
* trans,trans-Farnesyl diphosphate <=> all-trans-Heptaprenyl diphosphate. trans,trans-Farnesyl diphosphate + 4 Isopentenyl diphosphate <=> all-trans-Heptaprenyl diphosphate + 4 Diphosphate (R09247, EC 2.5.1.30). Catalysed by heptaprenyl diphosphate synthase component 1: AP3564_17205; heptaprenyl diphosphate synthase component 2: AP3564_17195.
* Acyl-carrier protein + Malonyl-CoA <=> Malonyl-[acyl-carrier protein]. Malonyl-CoA + Acyl-carrier protein <=> CoA + Malonyl-[acyl-carrier protein] (R01626, EC 2.3.1.39). Catalysed by [acyl-carrier-protein] S-malonyltransferase: AP3564_16370.
* Acetyl-CoA <=> Malonyl-CoA. ATP + Acetyl-CoA + HCO3- <=> ADP + Orthophosphate + Malonyl-CoA (R00742, EC 6.4.1.2). Catalysed by acetyl-CoA carboxylase, biotin carboxylase subunit: AP3564_14255, AP3564_15630, AP3564_17865; acetyl-CoA carboxylase carboxyl transferase subunit alpha: AP3564_19390; acetyl-CoA carboxylase carboxyl transferase subunit beta: AP3564_19395; acetyl-CoA carboxylase biotin carboxyl carrier protein: AP3564_14260, AP3564_15635, AP3564_17870.
* Acetaldehyde <=> Acetate. Acetaldehyde + NAD+ + H2O <=> Acetate + NADH + H+ (R00710, EC 1.2.1.3). Catalysed by aldehyde dehydrogenase (NAD+): AP3564_02695, AP3564_13090, AP3564_13315, AP3564_14975.
